One subsystem of GCA_025148125.1 (dienerlab/2026_strain_course), a genome-scale metabolic model of an organism or community that the file does not name: 5 reactions and 5 genes.

reaction | equation | compartment | EC | gene rule | PMID
hydrogen-carbonate:L-glutamine amido-ligase (ADP-forming, carbamate-phosphorylating) | H2O + 2 ATP + L-Glutamine + H2CO3 -> Phosphate + 2 H+ + 2 ADP + L-Glutamate + Carbamoylphosphate | cytosol | 6.3.5.5 | CP102267_1_536 and CP102267_1_537 | -
Carbamoyl-phosphate:L-ornithine carbamoyltransferase | Carbamoylphosphate + Ornithine -> Phosphate + H+ + Citrulline | cytosol | 2.1.3.3 | CP102267_1_76 | -
L-Citrulline:L-aspartate ligase (AMP-forming) | ATP + L-Aspartate + Citrulline -> PPi + 2 H+ + AMP + L-Argininosuccinate | cytosol | 6.3.4.5 | CP102267_1_441 | -
2-(Nomega-L-arginino)succinate arginine-lyase (fumarate-forming) | L-Argininosuccinate <-> Fumarate + L-Arginine | cytosol | 4.3.2.1 | CP102267_1_1266 | -
rxn07456 | NH3 + 2 ATP + H2CO3 -> Phosphate + 2 H+ + 2 ADP + Carbamoylphosphate | cytosol | 6.3.5.5 | CP102267_1_536 and CP102267_1_537 | -

Genes: CP102267_1_536, CP102267_1_537, CP102267_1_1266, CP102267_1_76, CP102267_1_441

Subsystem: L-arginine biosynthesis IV (archaebacteria)